faecalibacterium_taiwanense (brovolia/bacmodel): glycolysis III (from glucose)
Organism: Faecalibacterium taiwanense
77 reactions and 12 genes.

reaction | equation | compartment | EC | gene rule | PMID
rxn00216_c0: ATP:D-glucose 6-phosphotransferase | D-Glucose + ATP => H+ + ADP + D-glucose-6-phosphate | cytosol | 2.7.1.1, 2.7.1.2 | scaffold4_size319973_18 | -
rxn00558_c0: D-glucose-6-phosphate aldose-ketose-isomerase | D-glucose-6-phosphate <=> D-fructose-6-phosphate | cytosol | 5.3.1.9 | scaffold1_size448814_269 or scaffold8_size144476_58 | -
rxn00545_c0: ATP:D-fructose-6-phosphate 1-phosphotransferase | ATP + D-fructose-6-phosphate => H+ + ADP + D-fructose-1,6-bisphosphate | cytosol | 2.7.1.11 | scaffold3_size318724_115 or scaffold6_size222276_145 | -
rxn00786_c0: D-fructose-1,6-bisphosphate D-glyceraldehyde-3-phosphate-lyase (glycerone-phosphate-forming) | D-fructose-1,6-bisphosphate <=> Glycerone-phosphate + Glyceraldehyde3-phosphate | cytosol | 4.1.2.13 | scaffold6_size222276_4 | -
rxn00747_c0: D-glyceraldehyde-3-phosphate aldose-ketose-isomerase | Glyceraldehyde3-phosphate <=> Glycerone-phosphate | cytosol | 5.3.1.1 | scaffold1_size448814_360 | -
rxn01334_c0: Sedoheptulose 1,7-bisphosphate D-glyceraldehyde-3-phosphate-lyase | Sedoheptulose 1,7-bisphosphate <=> Glycerone-phosphate + D-Erythrose4-phosphate | cytosol | 4.1.2.13 | scaffold6_size222276_4 | -
rxn01870_c0: D-Fructose 1-phosphate D-glyceraldehyde-3-phosphate-lyase | D-fructose-1-phosphate <=> Glycerone-phosphate + D-Glyceraldehyde | cytosol | 4.1.2.13 | scaffold6_size222276_4 | -
rxn15116_c0: beta-D-fructose-1,6-bisphosphate D-glyceraldehyde-3-phosphate-lyase (glycerone-phosphate-forming) | 1,6-di-O-phosphonato-beta-D-fructofuranose <=> Glycerone-phosphate + Glyceraldehyde3-phosphate | cytosol | 4.1.2.13 | scaffold6_size222276_4 | -
rxn00781_c0: D-Glyceraldehyde-3-phosphate:NAD+ oxidoreductase(phosphorylating) | Phosphate + NAD + Glyceraldehyde3-phosphate <=> H+ + NADH + 1,3-Bisphospho-D-glycerate | cytosol | 1.2.1.12 | scaffold1_size448814_288 | -
rxn01100_c0: ATP:3-phospho-D-glycerate 1-phosphotransferase | ATP + 3-Phosphoglycerate <=> ADP + 1,3-Bisphospho-D-glycerate | cytosol | 2.7.2.3 | scaffold1_size448814_359 | -
rxn01216_c0: 3-phospho-D-glycerate 1,2-phosphomutase | H+ + 1,3-Bisphospho-D-glycerate => DPG | cytosol | 5.4.2.11 | - | -
rxn01104_c0: 2,3-bisphospho-D-glycerate 2-phosphohydrolase | H2O + DPG => Phosphate + 2 H+ + 3-Phosphoglycerate | cytosol | 5.4.2.11 | - | -
rxn01106_c0: 2-Phospho-D-glycerate 2,3-phosphomutase | 2-Phospho-D-glycerate <=> 3-Phosphoglycerate | cytosol | 5.4.2.12 | scaffold1_size448814_361 | -
rxn00554_c0: CTP:D-fructose-6-phosphate 1-phosphotransferase | CTP + D-fructose-6-phosphate => H+ + CDP + D-fructose-1,6-bisphosphate | cytosol | 2.7.1.11 | scaffold3_size318724_115 or scaffold6_size222276_145 | -
rxn00411_c0: CTP:pyruvate 2-O-phosphotransferase | H+ + Phosphoenolpyruvate + CDP => Pyruvate + CTP | cytosol | 2.7.1.40 | scaffold2_size492260_241 | -
rxn01346_c0: CTP:Sedoheptulose 7-phosphate 1-phosphotransferase | CTP + Sedoheptulose7-phosphate => H+ + CDP + Sedoheptulose 1,7-bisphosphate | cytosol | 2.7.1.11 | scaffold3_size318724_115 or scaffold6_size222276_145 | -
rxn02315_c0: CTP:D-Tagatose 6-phosphate 1-phosphotransferase | CTP + D-Tagatose 6-phosphate => H+ + CDP + D-Tagatose 1,6-biphosphate | cytosol | 2.7.1.11 | scaffold3_size318724_115 or scaffold6_size222276_145 | -
rxn15063_c0: CTP:D-fructose-6-phosphate 1-phosphotransferase | CTP + 6-O-phosphonato-beta-D-fructofuranose => H+ + CDP + 1,6-di-O-phosphonato-beta-D-fructofuranose | cytosol | 2.7.1.11 | scaffold3_size318724_115 or scaffold6_size222276_145 | -
rxn00556_c0: UTP:D-fructose-6-phosphate 1-phosphotransferase | UTP + D-fructose-6-phosphate => H+ + UDP + D-fructose-1,6-bisphosphate | cytosol | 2.7.1.11 | scaffold3_size318724_115 or scaffold6_size222276_145 | -
rxn00557_c0: ITP:D-fructose-6-phosphate 1-phosphotransferase | ITP + D-fructose-6-phosphate => H+ + IDP + D-fructose-1,6-bisphosphate | cytosol | 2.7.1.11 | scaffold3_size318724_115 or scaffold6_size222276_145 | -
rxn00517_c0: ITP:pyruvate 2-O-phosphotransferase | H+ + Phosphoenolpyruvate + IDP => Pyruvate + ITP | cytosol | 2.7.1.40 | scaffold2_size492260_241 | -
rxn00518_c0: ITP:D-glucose 6-phosphotransferase | D-Glucose + ITP => H+ + D-glucose-6-phosphate + IDP | cytosol | 2.7.1.1, 2.7.1.2 | scaffold4_size319973_18 | -
rxn01977_c0: alpha-D-Glucose 6-phosphate ketol-isomerase | D-glucose-6-phosphate <=> beta-D-Glucose 6-phosphate | cytosol | 5.3.1.9 | scaffold1_size448814_269 or scaffold8_size144476_58 | -
rxn02380_c0: beta-D-Glucose 6-phosphate ketol-isomerase | beta-D-Glucose 6-phosphate <=> D-fructose-6-phosphate | cytosol | 5.3.1.9 | scaffold1_size448814_269 or scaffold8_size144476_58 | -
rxn00635_c0: ITP:D-fructose 6-phosphotransferase | ITP + D-Fructose => H+ + IDP + D-fructose-6-phosphate | cytosol | 2.7.1.1, 2.7.1.2 | scaffold4_size319973_18 | -
rxn00976_c0: ITP:D-mannose 6-phosphotransferase | ITP + D-Mannose => H+ + IDP + D-mannose-6-phosphate | cytosol | 2.7.1.1, 2.7.1.2 | scaffold4_size319973_18 | -
rxn01348_c0: ITP:Sedoheptulose 7-phosphate 1-phosphotransferase | ITP + Sedoheptulose7-phosphate => H+ + IDP + Sedoheptulose 1,7-bisphosphate | cytosol | 2.7.1.11 | scaffold3_size318724_115 or scaffold6_size222276_145 | -
rxn01442_c0: ITP:D-glucosamine 6-phosphotransferase | ITP + GLUM => H+ + IDP + D-Glucosamine phosphate | cytosol | 2.7.1.1, 2.7.1.2 | scaffold4_size319973_18 | -
rxn02043_c0: ITP:D-hexose 6-phosphotransferase | ITP + D-Hexose => IDP + D-Hexose 6-phosphate | cytosol | 2.7.1.1, 2.7.1.2 | scaffold4_size319973_18 | -
rxn02059_c0: ITP:D-hexose 6-phosphotransferase | ITP + Sorbitol => H+ + IDP + Sorbitol 6-phosphate | cytosol | 2.7.1.1, 2.7.1.2 | scaffold4_size319973_18 | -
rxn02317_c0: ITP:D-Tagatose 6-phosphate 1-phosphotransferase | ITP + D-Tagatose 6-phosphate => H+ + IDP + D-Tagatose 1,6-biphosphate | cytosol | 2.7.1.11 | scaffold3_size318724_115 or scaffold6_size222276_145 | -
rxn15058_c0: ITP:D-glucose 6-phosphotransferase | ITP + ALPHA-D-GLUCOSE => H+ + IDP + 6-O-phosphonato-alpha-D-glucopyranose | cytosol | 2.7.1.1, 2.7.1.2 | scaffold4_size319973_18 | -
rxn15364_c0: alpha-D-Glucose 6-phosphate ketol-isomerase | 6-O-phosphonato-alpha-D-glucopyranose <=> 6-O-phosphonato-beta-D-fructofuranose | cytosol | 5.3.1.9 | scaffold1_size448814_269 or scaffold8_size144476_58 | -
rxn15065_c0: UTP:D-fructose-6-phosphate 1-phosphotransferase | UTP + 6-O-phosphonato-beta-D-fructofuranose => H+ + UDP + 1,6-di-O-phosphonato-beta-D-fructofuranose | cytosol | 2.7.1.11 | scaffold3_size318724_115 or scaffold6_size222276_145 | -
rxn15066_c0: ITP:D-fructose-6-phosphate 1-phosphotransferase | ITP + 6-O-phosphonato-beta-D-fructofuranose => H+ + IDP + 1,6-di-O-phosphonato-beta-D-fructofuranose | cytosol | 2.7.1.11 | scaffold3_size318724_115 or scaffold6_size222276_145 | -
rxn15493_c0: ATP:D-fructose-6-phosphate 1-phosphotransferase | ATP + 6-O-phosphonato-beta-D-fructofuranose => H+ + ADP + 1,6-di-O-phosphonato-beta-D-fructofuranose | cytosol | 2.7.1.11 | scaffold3_size318724_115 or scaffold6_size222276_145 | -
rxn15059_c0: ITP:D-glucose 6-phosphotransferase | beta-D-Glucose + ITP => H+ + IDP + beta-D-Glucose 6-phosphate | cytosol | 2.7.1.1, 2.7.1.2 | scaffold4_size319973_18 | -
rxn15084_c0: ITP:D-fructose 6-phosphotransferase | ITP + D-Fructose => H+ + IDP + 6-O-phosphonato-beta-D-fructofuranose | cytosol | 2.7.1.1, 2.7.1.2 | scaffold4_size319973_18 | -
rxn15175_c0: ITP:D-mannose 6-phosphotransferase | ITP + ALPHA-D-MANNOSE => H+ + IDP + D-mannose-6-phosphate | cytosol | 2.7.1.1, 2.7.1.2 | scaffold4_size319973_18 | -
rxn15176_c0: ITP:D-mannose 6-phosphotransferase | ITP + beta-D-Mannose => H+ + IDP + D-mannose-6-phosphate | cytosol | 2.7.1.1, 2.7.1.2 | scaffold4_size319973_18 | -
rxn15287_c0: ITP:D-glucosamine 6-phosphotransferase | ITP + beta-D-Glucosamine => H+ + IDP + D-Glucosamine phosphate | cytosol | 2.7.1.1, 2.7.1.2 | scaffold4_size319973_18 | -
rxn00459_c0: 2-phospho-D-glycerate hydro-lyase (phosphoenolpyruvate-forming) | 2-Phospho-D-glycerate <=> H2O + Phosphoenolpyruvate | cytosol | 4.2.1.11 | scaffold5_size311984_173 | -
rxn00148_c0: ATP:pyruvate 2-O-phosphotransferase | H+ + ADP + Phosphoenolpyruvate => Pyruvate + ATP | cytosol | 2.7.1.40 | scaffold2_size492260_241 | -
rxn00304_c0: GTP:pyruvate 2-O-phosphotransferase | H+ + Phosphoenolpyruvate + GDP => Pyruvate + GTP | cytosol | 2.7.1.40 | scaffold2_size492260_241 | -
rxn00460_c0: UTP:pyruvate 2-O-phosphotransferase | H+ + UDP + Phosphoenolpyruvate => Pyruvate + UTP | cytosol | 2.7.1.40 | scaffold2_size492260_241 | -
rxn01347_c0: UTP:Sedoheptulose 7-phosphate 1-phosphotransferase | UTP + Sedoheptulose7-phosphate => H+ + UDP + Sedoheptulose 1,7-bisphosphate | cytosol | 2.7.1.11 | scaffold3_size318724_115 or scaffold6_size222276_145 | -
rxn02316_c0: UTP:D-Tagatose 6-phosphate 1-phosphotransferase | UTP + D-Tagatose 6-phosphate => H+ + UDP + D-Tagatose 1,6-biphosphate | cytosol | 2.7.1.11 | scaffold3_size318724_115 or scaffold6_size222276_145 | -
rxn00840_c0: dATP:pyruvate 2-O-phosphotransferase | H+ + Phosphoenolpyruvate + dADP => Pyruvate + dATP | cytosol | 2.7.1.40 | scaffold2_size492260_241 | -
rxn00841_c0: dATP:D-glucose 6-phosphotransferase | D-Glucose + dATP => H+ + D-glucose-6-phosphate + dADP | cytosol | 2.7.1.1, 2.7.1.2 | scaffold4_size319973_18 | -
rxn00842_c0: dATP:D-fructose 6-phosphotransferase | D-Fructose + dATP => H+ + D-fructose-6-phosphate + dADP | cytosol | 2.7.1.1, 2.7.1.2 | scaffold4_size319973_18 | -
rxn00978_c0: dATP:D-mannose 6-phosphotransferase | dATP + D-Mannose => H+ + dADP + D-mannose-6-phosphate | cytosol | 2.7.1.1, 2.7.1.2 | scaffold4_size319973_18 | -
rxn01443_c0: dATP:D-glucosamine 6-phosphotransferase | dATP + GLUM => H+ + D-Glucosamine phosphate + dADP | cytosol | 2.7.1.1, 2.7.1.2 | scaffold4_size319973_18 | -
rxn02044_c0: dATP:D-hexose 6-phosphotransferase | dATP + D-Hexose => dADP + D-Hexose 6-phosphate | cytosol | 2.7.1.1, 2.7.1.2 | scaffold4_size319973_18 | -
rxn02060_c0: dATP:D-hexose 6-phosphotransferase | dATP + Sorbitol => H+ + dADP + Sorbitol 6-phosphate | cytosol | 2.7.1.1, 2.7.1.2 | scaffold4_size319973_18 | -
rxn15148_c0: dATP:D-glucose 6-phosphotransferase | dATP + ALPHA-D-GLUCOSE => H+ + dADP + 6-O-phosphonato-alpha-D-glucopyranose | cytosol | 2.7.1.1, 2.7.1.2 | scaffold4_size319973_18 | -
rxn15149_c0: dATP:D-glucose 6-phosphotransferase | beta-D-Glucose + dATP => H+ + dADP + beta-D-Glucose 6-phosphate | cytosol | 2.7.1.1, 2.7.1.2 | scaffold4_size319973_18 | -
rxn15150_c0: dATP:D-fructose 6-phosphotransferase | D-Fructose + dATP => H+ + dADP + 6-O-phosphonato-beta-D-fructofuranose | cytosol | 2.7.1.1, 2.7.1.2 | scaffold4_size319973_18 | -
rxn15180_c0: dATP:D-mannose 6-phosphotransferase | dATP + ALPHA-D-MANNOSE => H+ + dADP + D-mannose-6-phosphate | cytosol | 2.7.1.1, 2.7.1.2 | scaffold4_size319973_18 | -
rxn15181_c0: dATP:D-mannose 6-phosphotransferase | dATP + beta-D-Mannose => H+ + dADP + D-mannose-6-phosphate | cytosol | 2.7.1.1, 2.7.1.2 | scaffold4_size319973_18 | -
rxn15288_c0: dATP:D-glucosamine 6-phosphotransferase | dATP + beta-D-Glucosamine => H+ + D-Glucosamine phosphate + dADP | cytosol | 2.7.1.1, 2.7.1.2 | scaffold4_size319973_18 | -
rxn01354_c0: dGTP:pyruvate 2-O-phosphotransferase | H+ + Phosphoenolpyruvate + dGDP => Pyruvate + dGTP | cytosol | 2.7.1.40 | scaffold2_size492260_241 | -
rxn01667_c0: NTP:pyruvate O2-phosphotransferase | H+ + Phosphoenolpyruvate + NDP => Pyruvate + NTP | cytosol | 2.7.1.40 | scaffold2_size492260_241 | -
rxn00547_c0: ATP:D-fructose 6-phosphotransferase | ATP + D-Fructose => H+ + ADP + D-fructose-6-phosphate | cytosol | 2.7.1.1, 2.7.1.2 | scaffold4_size319973_18 | -
rxn00975_c0: ATP:D-mannose 6-phosphotransferase | ATP + D-Mannose => H+ + ADP + D-mannose-6-phosphate | cytosol | 2.7.1.1, 2.7.1.2 | scaffold4_size319973_18 | -
rxn01169_c0: ATP:beta-D-glucose 6-phosphotransferase | beta-D-Glucose + ATP => H+ + ADP + beta-D-Glucose 6-phosphate | cytosol | 2.7.1.1, 2.7.1.2 | scaffold4_size319973_18 | -
rxn01343_c0: ATP:Sedoheptulose 7-phosphate 1-phosphotransferase | ATP + Sedoheptulose7-phosphate => H+ + ADP + Sedoheptulose 1,7-bisphosphate | cytosol | 2.7.1.11 | scaffold3_size318724_115 or scaffold6_size222276_145 | -
rxn01439_c0: ATP:D-glucosamine 6-phosphotransferase | ATP + GLUM => H+ + ADP + D-Glucosamine phosphate | cytosol | 2.7.1.1, 2.7.1.2 | scaffold4_size319973_18 | -
rxn02042_c0: ATP:D-hexose 6-phosphotransferase | ATP + D-Hexose => ADP + D-Hexose 6-phosphate | cytosol | 2.7.1.1, 2.7.1.2 | scaffold4_size319973_18 | -
rxn02057_c0: ATP:D-hexose 6-phosphotransferase | ATP + Sorbitol => H+ + ADP + Sorbitol 6-phosphate | cytosol | 2.7.1.1, 2.7.1.2 | scaffold4_size319973_18 | -
rxn02314_c0: ATP:D-tagatose-6-phosphate 1-phosphotransferase | ATP + D-Tagatose 6-phosphate => H+ + ADP + D-Tagatose 1,6-biphosphate | cytosol | 2.7.1.11 | scaffold3_size318724_115 or scaffold6_size222276_145 | -
rxn02936_c0: 3-Phospho-D-erythronate hydro-lyase | 3-Phospho-D-erythronate <=> H2O + Phosphoenol-4-deoxy-3-tetrulosonate | cytosol | 4.2.1.11 | scaffold5_size311984_173 | -
rxn15081_c0: ATP:D-fructose 6-phosphotransferase | ATP + D-Fructose => H+ + ADP + 6-O-phosphonato-beta-D-fructofuranose | cytosol | 2.7.1.1, 2.7.1.2 | scaffold4_size319973_18 | -
rxn15173_c0: ATP:D-mannose 6-phosphotransferase | ATP + ALPHA-D-MANNOSE => H+ + ADP + D-mannose-6-phosphate | cytosol | 2.7.1.1, 2.7.1.2 | scaffold4_size319973_18 | -
rxn15174_c0: ATP:D-mannose 6-phosphotransferase | ATP + beta-D-Mannose => H+ + ADP + D-mannose-6-phosphate | cytosol | 2.7.1.1, 2.7.1.2 | scaffold4_size319973_18 | -
rxn15249_c0: ATP:alpha-D-glucose 6-phosphotransferase | ATP + ALPHA-D-GLUCOSE => H+ + ADP + 6-O-phosphonato-alpha-D-glucopyranose | cytosol | 2.7.1.1, 2.7.1.2 | scaffold4_size319973_18 | -
rxn15284_c0: ATP:D-glucosamine 6-phosphotransferase | ATP + beta-D-Glucosamine => H+ + ADP + D-Glucosamine phosphate | cytosol | 2.7.1.1, 2.7.1.2 | scaffold4_size319973_18 | -
rxn15435_c0: ATP:D-fructose 6-phosphotransferase | ATP + FRUCTOSE => H+ + ADP + 6-O-phosphonato-beta-D-fructofuranose | cytosol | 2.7.1.1, 2.7.1.2 | scaffold4_size319973_18 | -